Cardiolipin Biosynthesis CL(20:5(5Z,8Z,11Z,14Z,17Z)/16:1(9Z)/20:4(5Z,8Z,11Z,14Z)/20:3(11Z,14Z,17Z)) (SMP0316722)

Organism: Mus musculus
Category: Metabolite Pathway / Metabolic

Summary
Cardiolipin (CL) is an important component of the inner mitochondrial membrane where it constitutes about 20% of the total lipid composition. It is essential for the optimal function of numerous enzymes that are involved in mitochondrial energy metabolism (Wikipedia). Cardiolipin biosynthesis occurs mainly in the mitochondria, but there also exists an alternative synthesis route for CDP-diacylglycerol that takes place in the endoplasmic reticulum. This second route may supplement this pathway. All membrane-localized enzymes are coloured dark green in the image. First, dihydroxyacetone phosphate (or glycerone phosphate) from glycolysis is used by the cytosolic enzyme glycerol-3-phosphate dehydrogenase [NAD(+)] to synthesize sn-glycerol 3-phosphate. Second, the mitochondrial outer membrane enzyme glycerol-3-phosphate acyltransferase esterifies an acyl-group to the sn-1 position of sn-glycerol 3-phosphate to form 1-acyl-sn-glycerol 3-phosphate (lysophosphatidic acid or LPA). Third, the enzyme 1-acyl-sn-glycerol-3-phosphate acyltransferase converts LPA into phosphatidic acid (PA or 1,2-diacyl-sn-glycerol 3-phosphate) by esterifying an acyl-group to the sn-2 position of the glycerol backbone. PA is then transferred to the inner mitochondrial membrane to continue cardiolipin synthesis. Fourth, magnesium-dependent phosphatidate cytidylyltransferase catalyzes the conversion of PA into CDP-diacylglycerol. Fifth, CDP-diacylglycerol--glycerol-3-phosphate 3-phosphatidyltransferase synthesizes phosphatidylglycerophosphate (PGP). Sixth, phosphatidylglycerophosphatase and protein-tyrosine phosphatase dephosphorylates PGP to form phosphatidylglycerol (PG). Last, cardiolipin synthase catalyzes the synthesis of cardiolipin by transferring a phosphatidyl group from a second CDP-diacylglycerol to PG. It requires a divalent metal cation cofactor.

Reactions among these elements
1. Dihydroxyacetone phosphate + NADH => Glycerol 3-phosphate + NAD; catalyst: Glycerol-3-phosphate dehydrogenase [NAD(+)], cytoplasmic (Gpd1)
2. Eicosapentaenoyl-CoA + Glycerol 3-phosphate => Coenzyme A + LysoPA(20:5(5Z,8Z,11Z,14Z,17Z)/0:0); catalyst: Glycerol-3-phosphate acyltransferase (Gpam)

Proteins
Glycerol-3-phosphate dehydrogenase [NAD(+)], cytoplasmic (Gpd1, P13707); Glycerol-3-phosphate dehydrogenase [NAD(+)], cytoplasmic (Gpd1, Q5DTS5); 1-Acyl-sn-glycerol-3-phosphate acyltransferase epsilon (Agpat5, Q9D1E8); 1-acyl-sn-glycerol-3-phosphate acyltransferase epsilon (Agpat5, Q8CGN6); Phosphatidate cytidylyltransferase 2 (Cds2, Q99L43); Phosphatidate cytidylyltransferase 2 (Cds2, Q6NSU1); CDP-diacylglycerol--glycerol-3-phosphate 3-phosphatidyltransferase, mitochondrial (Pgs1, Q8BHF7); CDP-diacylglycerol--glycerol-3-phosphate 3-phosphatidyltransferase, mitochondrial (Pgs1, Q8R4R7); Phosphatidylglycerophosphatase and protein-tyrosine phosphatase 1 (Ptpmt1, Q66GT5); Phosphatidylglycerophosphatase and protein-tyrosine phosphatase 1 (Ptpmt1, Q9D622); Glycerol-3-phosphate acyltransferase; Cardiolipin synthase

Genes in the diagram
Gpam, Crls1

Metabolites
Coenzyme A; Cytidine monophosphate; Cytidine triphosphate; Dihydroxyacetone phosphate; Eicosapentaenoyl-CoA; Glycerol 3-phosphate; Hydrogen Ion; LysoPA(20:5(5Z,8Z,11Z,14Z,17Z)/0:0); NAD; NADH; PA(20:5(5Z,8Z,11Z,14Z,17Z)/16:1(9Z)); Palmitoleyl-CoA; PG(16:0/16:0); Phosphate; Pyrophosphate; Water

References
PMID 3027100, PMID 3755721, PMID 3015943, PMID 1721057, PMID 16682971, PMID 16141072